A KEGG organism pathway
Organism: Mucilaginibacter xinganensis (Prokaryotes > Bacteria > Bacteroidota > Mucilaginibacter) (part 1 of 3)
Genes are placed on KEGG's reference pathway by orthology. The organism may not use every step.

Reaction sequence 1
1) Pyruvate <=> (S)-2-Acetolactate. (S)-2-Acetolactate + CO2 <=> 2 Pyruvate (R00226, EC 2.2.1.6). Catalysed by acetolactate synthase I/II/III large subunit: MuYL_0819; acetolactate synthase I/III small subunit: MuYL_0820.
2) (S)-2-Acetolactate <=> 3-Hydroxy-3-methyl-2-oxobutanoic acid (R05071, EC 1.1.1.86). Catalysed by ketol-acid reductoisomerase: MuYL_0822.
3) 3-Hydroxy-3-methyl-2-oxobutanoic acid <=> (R)-2,3-Dihydroxy-3-methylbutanoate. (R)-2,3-Dihydroxy-3-methylbutanoate + NADP+ <=> 3-Hydroxy-3-methyl-2-oxobutanoic acid + NADPH + H+ (R04440, EC 1.1.1.86). Catalysed by ketol-acid reductoisomerase: MuYL_0822.
Alternative to steps 2-3: (S)-2-Acetolactate => (R)-2,3-Dihydroxy-3-methylbutanoate. (R)-2,3-Dihydroxy-3-methylbutanoate + NADP+ <=> (S)-2-Acetolactate + NADPH + H+ (R04439, EC 1.1.1.86). Catalysed by ketol-acid reductoisomerase: MuYL_0822.
4) (R)-2,3-Dihydroxy-3-methylbutanoate <=> 3-Methyl-2-oxobutanoic acid. (R)-2,3-Dihydroxy-3-methylbutanoate <=> 3-Methyl-2-oxobutanoic acid + H2O (R04441, EC 4.2.1.9). Catalysed by dihydroxy-acid dehydratase: MuYL_0818.
5) 3-Methyl-2-oxobutanoic acid <=> L-Valine. L-Valine + 2-Oxoglutarate <=> 3-Methyl-2-oxobutanoic acid + L-Glutamate (R01214, EC 2.6.1.42). Catalysed by branched-chain amino acid aminotransferase: MuYL_0862, MuYL_1437, MuYL_1616.
6) New starting compound: 2-Oxobutanoate <=> (S)-2-Aceto-2-hydroxybutanoate. Pyruvate + 2-Oxobutanoate <=> (S)-2-Aceto-2-hydroxybutanoate + CO2 (R08648, EC 2.2.1.6). Catalysed by acetolactate synthase I/II/III large subunit: MuYL_0819; acetolactate synthase I/III small subunit: MuYL_0820.
7) (S)-2-Aceto-2-hydroxybutanoate <=> (R)-3-Hydroxy-3-methyl-2-oxopentanoate (R05069, EC 1.1.1.86). Catalysed by ketol-acid reductoisomerase: MuYL_0822.
8) (R)-3-Hydroxy-3-methyl-2-oxopentanoate <=> (R)-2,3-Dihydroxy-3-methylpentanoate. (R)-2,3-Dihydroxy-3-methylpentanoate + NADP+ <=> (R)-3-Hydroxy-3-methyl-2-oxopentanoate + NADPH + H+ (R05068, EC 1.1.1.86). Catalysed by ketol-acid reductoisomerase: MuYL_0822.
9) (R)-2,3-Dihydroxy-3-methylpentanoate <=> (S)-3-Methyl-2-oxopentanoic acid. (R)-2,3-Dihydroxy-3-methylpentanoate <=> (S)-3-Methyl-2-oxopentanoic acid + H2O (R05070, EC 4.2.1.9). Catalysed by dihydroxy-acid dehydratase: MuYL_0818.
10) (S)-3-Methyl-2-oxopentanoic acid <=> L-Isoleucine. L-Isoleucine + 2-Oxoglutarate <=> (S)-3-Methyl-2-oxopentanoic acid + L-Glutamate (R02199, EC 2.6.1.42). Catalysed by branched-chain amino acid aminotransferase: MuYL_0862, MuYL_1437, MuYL_1616.

Reaction sequence 2
1) 5-Phospho-alpha-D-ribose 1-diphosphate <=> 1-(5-Phospho-D-ribosyl)-ATP. 1-(5-Phospho-D-ribosyl)-ATP + Diphosphate <=> ATP + 5-Phospho-alpha-D-ribose 1-diphosphate (R01071, EC 2.4.2.17). Catalysed by ATP phosphoribosyltransferase: MuYL_2661.
2) 1-(5-Phospho-D-ribosyl)-ATP <=> Phosphoribosyl-AMP. 1-(5-Phospho-D-ribosyl)-ATP + H2O <=> Phosphoribosyl-AMP + Diphosphate (R04035, EC 3.6.1.31). Catalysed by phosphoribosyl-AMP cyclohydrolase / phosphoribosyl-ATP pyrophosphohydrolase: MuYL_2654.
3) Phosphoribosyl-AMP <=> 5-(5-Phospho-D-ribosylaminoformimino)-1-(5-phosphoribosyl)-imidazole-4-carboxamide. Phosphoribosyl-AMP + H2O <=> 5-(5-Phospho-D-ribosylaminoformimino)-1-(5-phosphoribosyl)-imidazole-4-carboxamide (R04037, EC 3.5.4.19). Catalysed by phosphoribosyl-AMP cyclohydrolase / phosphoribosyl-ATP pyrophosphohydrolase: MuYL_2654.
4) 5-(5-Phospho-D-ribosylaminoformimino)-1-(5-phosphoribosyl)-imidazole-4-carboxamide <=> N-(5'-Phospho-D-1'-ribulosylformimino)-5-amino-1-(5''-phospho-D-ribosyl)-4-imidazolecarboxamide (R04640, EC 5.3.1.16). Catalysed by phosphoribosylformimino-5-aminoimidazole carboxamide ribotide isomerase: MuYL_2656.
5) N-(5'-Phospho-D-1'-ribulosylformimino)-5-amino-1-(5''-phospho-D-ribosyl)-4-imidazolecarboxamide <=> D-erythro-1-(Imidazol-4-yl)glycerol 3-phosphate. N-(5'-Phospho-D-1'-ribulosylformimino)-5-amino-1-(5''-phospho-D-ribosyl)-4-imidazolecarboxamide + L-Glutamine <=> D-erythro-1-(Imidazol-4-yl)glycerol 3-phosphate + 1-(5'-Phosphoribosyl)-5-amino-4-imidazolecarboxamide + L-Glutamate (R04558, EC 4.3.2.10). Catalysed by imidazole glycerol-phosphate synthase subunit HisF: MuYL_2655; imidazole glycerol-phosphate synthase subunit HisH: MuYL_2657.
6) D-erythro-1-(Imidazol-4-yl)glycerol 3-phosphate <=> 3-(Imidazol-4-yl)-2-oxopropyl phosphate. D-erythro-1-(Imidazol-4-yl)glycerol 3-phosphate <=> 3-(Imidazol-4-yl)-2-oxopropyl phosphate + H2O (R03457, EC 4.2.1.19). Catalysed by imidazoleglycerol-phosphate dehydratase / histidinol-phosphatase: MuYL_2658.
7) 3-(Imidazol-4-yl)-2-oxopropyl phosphate <=> L-Histidinol phosphate. L-Histidinol phosphate + 2-Oxoglutarate <=> 3-(Imidazol-4-yl)-2-oxopropyl phosphate + L-Glutamate (R03243, EC 2.6.1.9). Catalysed by histidinol-phosphate aminotransferase: MuYL_2659, MuYL_3364.
8) L-Histidinol phosphate <=> L-Histidinol. L-Histidinol phosphate + H2O <=> L-Histidinol + Orthophosphate (R03013, EC 3.1.3.15). Catalysed by imidazoleglycerol-phosphate dehydratase / histidinol-phosphatase: MuYL_2658.
9) L-Histidinol <=> L-Histidinal. L-Histidinol + NAD+ <=> L-Histidinal + NADH + H+ (R03012, EC 1.1.1.23). Catalysed by histidinol dehydrogenase: MuYL_2660.
10) L-Histidinal <=> L-Histidine. L-Histidinal + H2O + NAD+ <=> L-Histidine + NADH + H+ (R01163, EC 1.1.1.23). Catalysed by histidinol dehydrogenase: MuYL_2660.

Reaction sequence 3
1) L-Glutamate <=> L-Glutamyl-tRNA(Glu). tRNA(Glu) + L-Glutamate + ATP <=> L-Glutamyl-tRNA(Glu) + Diphosphate + AMP (R05578, EC 6.1.1.17). Catalysed by glutamyl-tRNA synthetase: MuYL_0095, MuYL_0305.
2) L-Glutamyl-tRNA(Glu) <=> (S)-4-Amino-5-oxopentanoate. L-Glutamyl-tRNA(Glu) + NADPH + H+ <=> (S)-4-Amino-5-oxopentanoate + tRNA(Glu) + NADP+ (R04109, EC 1.2.1.70). Catalysed by glutamyl-tRNA reductase: MuYL_0068, MuYL_0833, MuYL_3022.
3) (S)-4-Amino-5-oxopentanoate <=> 5-Aminolevulinate. 5-Aminolevulinate <=> (S)-4-Amino-5-oxopentanoate (R02272, EC 5.4.3.8). Catalysed by glutamate-1-semialdehyde 2,1-aminomutase: MuYL_0023, MuYL_0162.
4) 5-Aminolevulinate <=> Porphobilinogen. 2 5-Aminolevulinate <=> Porphobilinogen + 2 H2O (R00036, EC 4.2.1.24). Catalysed by porphobilinogen synthase: MuYL_0024.
5) Porphobilinogen <=> Hydroxymethylbilane. 4 Porphobilinogen + H2O <=> Hydroxymethylbilane + 4 Ammonia (R00084, EC 2.5.1.61). Catalysed by hydroxymethylbilane synthase: MuYL_0025.
6) Hydroxymethylbilane <=> Uroporphyrinogen III. Hydroxymethylbilane <=> Uroporphyrinogen III + H2O (R03165, EC 4.2.1.75). Catalysed by uroporphyrinogen-III synthase: MuYL_0947.
7) Uroporphyrinogen III <=> Coproporphyrinogen III. Uroporphyrinogen III <=> Coproporphyrinogen III + 4 CO2 (R03197, EC 4.1.1.37). Catalysed by uroporphyrinogen decarboxylase: MuYL_0019.
8) Coproporphyrinogen III <=> Protoporphyrinogen IX. Coproporphyrinogen III + Oxygen <=> Protoporphyrinogen IX + 2 CO2 + 2 H2O (R03220, EC 1.3.3.3). Catalysed by coproporphyrinogen III oxidase: MuYL_2748. Alternatively: Coproporphyrinogen III + 2 S-Adenosyl-L-methionine <=> Protoporphyrinogen IX + 2 CO2 + 2 L-Methionine + 2 5'-Deoxyadenosine (R06895, EC 1.3.98.3). Catalysed by oxygen-independent coproporphyrinogen III oxidase: MuYL_0050.
9) Protoporphyrinogen IX => Protoporphyrin. Protoporphyrinogen IX + 3 Acceptor <=> Protoporphyrin + 3 Reduced acceptor (R12605, EC 1.3.99.-). Catalysed by protoporphyrinogen IX oxidase: MuYL_0018.
10) Protoporphyrin <=> Heme. Protoporphyrin + Fe2+ <=> Heme + 2 H+ (R00310, EC 4.98.1.1). Catalysed by protoporphyrin/coproporphyrin ferrochelatase: MuYL_0239.

Reaction sequence 4
1) D-Glyceraldehyde 3-phosphate + Pyruvate <=> 1-Deoxy-D-xylulose 5-phosphate. Pyruvate + D-Glyceraldehyde 3-phosphate <=> 1-Deoxy-D-xylulose 5-phosphate + CO2 (R05636, EC 2.2.1.7). Catalysed by 1-deoxy-D-xylulose-5-phosphate synthase: MuYL_4171.
2) 1-Deoxy-D-xylulose 5-phosphate <=> 2-C-Methyl-D-erythritol 4-phosphate. 2-C-Methyl-D-erythritol 4-phosphate + NADP+ <=> 1-Deoxy-D-xylulose 5-phosphate + NADPH + H+ (R05688, EC 1.1.1.267). Catalysed by 1-deoxy-D-xylulose-5-phosphate reductoisomerase: MuYL_2599.
3) 2-C-Methyl-D-erythritol 4-phosphate <=> 4-(Cytidine 5'-diphospho)-2-C-methyl-D-erythritol. 2-C-Methyl-D-erythritol 4-phosphate + CTP <=> 4-(Cytidine 5'-diphospho)-2-C-methyl-D-erythritol + Diphosphate (R05633, EC 2.7.7.60). Catalysed by 2-C-methyl-D-erythritol 4-phosphate cytidylyltransferase: MuYL_1921.
4) 4-(Cytidine 5'-diphospho)-2-C-methyl-D-erythritol <=> 2-Phospho-4-(cytidine 5'-diphospho)-2-C-methyl-D-erythritol. 4-(Cytidine 5'-diphospho)-2-C-methyl-D-erythritol + ATP <=> 2-Phospho-4-(cytidine 5'-diphospho)-2-C-methyl-D-erythritol + ADP (R05634, EC 2.7.1.148). Catalysed by 4-diphosphocytidyl-2-C-methyl-D-erythritol kinase: MuYL_1870.
5) 2-Phospho-4-(cytidine 5'-diphospho)-2-C-methyl-D-erythritol <=> 2-C-Methyl-D-erythritol 2,4-cyclodiphosphate. 2-Phospho-4-(cytidine 5'-diphospho)-2-C-methyl-D-erythritol <=> 2-C-Methyl-D-erythritol 2,4-cyclodiphosphate + CMP (R05637, EC 4.6.1.12). Catalysed by 2-C-methyl-D-erythritol 2,4-cyclodiphosphate synthase: MuYL_4191.
6) 2-C-Methyl-D-erythritol 2,4-cyclodiphosphate <=> 1-Hydroxy-2-methyl-2-butenyl 4-diphosphate. 2-C-Methyl-D-erythritol 2,4-cyclodiphosphate + 2 Reduced ferredoxin <=> 1-Hydroxy-2-methyl-2-butenyl 4-diphosphate + H2O + 2 Oxidized ferredoxin (R08689, EC 1.17.7.1). Catalysed by (E)-4-hydroxy-3-methylbut-2-enyl-diphosphate synthase: MuYL_0187. Alternatively: 1-Hydroxy-2-methyl-2-butenyl 4-diphosphate + H2O + Oxidized flavodoxin <=> 2-C-Methyl-D-erythritol 2,4-cyclodiphosphate + Reduced flavodoxin (R10859, EC 1.17.7.3). Catalysed by (E)-4-hydroxy-3-methylbut-2-enyl-diphosphate synthase: MuYL_0187.
7) 1-Hydroxy-2-methyl-2-butenyl 4-diphosphate <=> Isopentenyl diphosphate. 1-Hydroxy-2-methyl-2-butenyl 4-diphosphate + 2 Reduced ferredoxin + 2 H+ <=> Isopentenyl diphosphate + 2 Oxidized ferredoxin + H2O (R05884, EC 1.17.7.4). Catalysed by 4-hydroxy-3-methylbut-2-en-1-yl diphosphate reductase: MuYL_0238.
8) Isopentenyl diphosphate <=> Dimethylallyl diphosphate (R01123, EC 5.3.3.2). Catalysed by isopentenyl-diphosphate Delta-isomerase: MuYL_4806.

Reaction sequence 5
1) Chorismate <=> Anthranilate. Chorismate + Ammonia <=> Anthranilate + Pyruvate + H2O (R00985, EC 4.1.3.27). Catalysed by anthranilate synthase component I: MuYL_0582; anthranilate synthase component II: MuYL_0581. Alternatively: Chorismate + L-Glutamine <=> Anthranilate + Pyruvate + L-Glutamate (R00986, EC 4.1.3.27). Catalysed by anthranilate synthase component I: MuYL_0582; anthranilate synthase component II: MuYL_0581.
2) Anthranilate <=> N-(5-Phospho-D-ribosyl)anthranilate. N-(5-Phospho-D-ribosyl)anthranilate + Diphosphate <=> Anthranilate + 5-Phospho-alpha-D-ribose 1-diphosphate (R01073, EC 2.4.2.18). Catalysed by anthranilate phosphoribosyltransferase: MuYL_3098.
3) N-(5-Phospho-D-ribosyl)anthranilate <=> 1-(2-Carboxyphenylamino)-1-deoxy-D-ribulose 5-phosphate (R03509, EC 5.3.1.24). Catalysed by phosphoribosylanthranilate isomerase: MuYL_3099.
4) 1-(2-Carboxyphenylamino)-1-deoxy-D-ribulose 5-phosphate <=> Indoleglycerol phosphate. 1-(2-Carboxyphenylamino)-1-deoxy-D-ribulose 5-phosphate <=> Indoleglycerol phosphate + CO2 + H2O (R03508, EC 4.1.1.48). Catalysed by indole-3-glycerol phosphate synthase: MuYL_0580.
5) Indoleglycerol phosphate <=> L-Tryptophan. L-Serine + Indoleglycerol phosphate <=> L-Tryptophan + D-Glyceraldehyde 3-phosphate + H2O (R02722, EC 4.2.1.20). Catalysed by tryptophan synthase alpha chain: MuYL_3101; tryptophan synthase beta chain: MuYL_3100.

Reaction sequence 6
1) L-Aspartate <=> 4-Phospho-L-aspartate. ATP + L-Aspartate <=> ADP + 4-Phospho-L-aspartate (R00480, EC 2.7.2.4). Catalysed by aspartate kinase: MuYL_2147, MuYL_3051, MuYL_3534; bifunctional aspartokinase / homoserine dehydrogenase 1: MuYL_1541.
2) 4-Phospho-L-aspartate <=> L-Aspartate 4-semialdehyde. L-Aspartate 4-semialdehyde + Orthophosphate + NADP+ <=> 4-Phospho-L-aspartate + NADPH + H+ (R02291, EC 1.2.1.11). Catalysed by aspartate-semialdehyde dehydrogenase: MuYL_3895.
3) L-Aspartate 4-semialdehyde <=> L-Homoserine. L-Homoserine + NAD+ <=> L-Aspartate 4-semialdehyde + NADH + H+ (R01773, EC 1.1.1.3). Catalysed by homoserine dehydrogenase: MuYL_2728; bifunctional aspartokinase / homoserine dehydrogenase 1: MuYL_1541. Alternatively: L-Homoserine + NADP+ <=> L-Aspartate 4-semialdehyde + NADPH + H+ (R01775, EC 1.1.1.3). Catalysed by homoserine dehydrogenase: MuYL_2728; bifunctional aspartokinase / homoserine dehydrogenase 1: MuYL_1541.
4) L-Homoserine <=> O-Phospho-L-homoserine. ATP + L-Homoserine <=> ADP + O-Phospho-L-homoserine (R01771, EC 2.7.1.39). Catalysed by homoserine kinase: MuYL_1540.
5) O-Phospho-L-homoserine <=> L-Threonine. O-Phospho-L-homoserine + H2O <=> L-Threonine + Orthophosphate (R01466, EC 4.2.3.1). Catalysed by threonine synthase: MuYL_1539, MuYL_4428.

Reaction sequence 7 (genes listed for only part of it)
1) Geranylgeranyl diphosphate <=> Prephytoene diphosphate. 2 Geranylgeranyl diphosphate <=> Diphosphate + Prephytoene diphosphate (R02065, EC 2.5.1.32). Catalysed by 15-cis-phytoene synthase: MuYL_4804.
2) Prephytoene diphosphate <=> 15-cis-Phytoene. Prephytoene diphosphate <=> Diphosphate + 15-cis-Phytoene (R04218, EC 2.5.1.32). Catalysed by 15-cis-phytoene synthase: MuYL_4804.
3) 15-cis-Phytoene <=> 15,9'-dicis-Phytofluene. Reaction R09653. No gene is listed for this step.
4) 15,9'-dicis-Phytofluene <=> 9,15,9'-tricis-zeta-Carotene. Reaction R09654. No gene is listed for this step.
5) 9,15,9'-tricis-zeta-Carotene <=> 9,9'-dicis-zeta-Carotene. Reaction R09655. No gene is listed for this step.
6) 9,9'-dicis-zeta-Carotene <=> 7,9,9'-tricis-Neurosporene. Reaction R09656. No gene is listed for this step.
7) 7,9,9'-tricis-Neurosporene <=> 7,9,7',9'-tetracis-Lycopene. Reaction R09658. No gene is listed for this step.
8) 7,9,7',9'-tetracis-Lycopene <=> Lycopene. Reaction R07512. No gene is listed for this step.
9) From the product of step 2: 15-cis-Phytoene <=> all-trans-Phytofluene. 15-cis-Phytoene + Acceptor <=> all-trans-Phytofluene + Reduced acceptor (R09692, EC 1.3.99.28, 1.3.99.29, 1.3.99.31). Catalysed by phytoene desaturase: MuYL_4803.
10) all-trans-Phytofluene <=> all-trans-zeta-Carotene. all-trans-Phytofluene + Acceptor <=> all-trans-zeta-Carotene + Reduced acceptor (R04787, EC 1.3.99.28, 1.3.99.29, 1.3.99.31). Catalysed by phytoene desaturase: MuYL_4803.
11) all-trans-zeta-Carotene <=> all-trans-Neurosporene. all-trans-zeta-Carotene + Reduced acceptor + Oxygen <=> all-trans-Neurosporene + 2 H2O + Acceptor (R04798, EC 1.3.99.26, 1.3.99.28, 1.3.99.31). Catalysed by phytoene desaturase: MuYL_4803.
12) all-trans-Neurosporene <=> Lycopene. all-trans-Neurosporene + Reduced acceptor + Oxygen <=> Lycopene + Acceptor + 2 H2O (R04800, EC 1.3.99.26, 1.3.99.31). Catalysed by phytoene desaturase: MuYL_4803.

Reaction sequence 8
1) 3-Methyl-2-oxobutanoic acid + Acetyl-CoA <=> alpha-Isopropylmalate. alpha-Isopropylmalate + CoA <=> Acetyl-CoA + 3-Methyl-2-oxobutanoic acid + H2O (R01213, EC 2.3.3.13). Catalysed by 2-isopropylmalate synthase: MuYL_0825.
2) alpha-Isopropylmalate <=> (2R,3S)-3-Isopropylmalate. alpha-Isopropylmalate <=> 2-Isopropylmaleate + H2O (R03968, EC 4.2.1.33). Catalysed by 3-isopropylmalate/(R)-2-methylmalate dehydratase large subunit: MuYL_0826; 3-isopropylmalate/(R)-2-methylmalate dehydratase small subunit: MuYL_0827. Then: (2R,3S)-3-Isopropylmalate <=> 2-Isopropylmaleate + H2O (R04001, EC 4.2.1.33). Catalysed by 3-isopropylmalate/(R)-2-methylmalate dehydratase large subunit: MuYL_0826; 3-isopropylmalate/(R)-2-methylmalate dehydratase small subunit: MuYL_0827.
3) (2R,3S)-3-Isopropylmalate => 4-Methyl-2-oxopentanoate. (2R,3S)-3-Isopropylmalate + NAD+ <=> (2S)-2-Isopropyl-3-oxosuccinate + NADH + H+ (R04426, EC 1.1.1.85). Catalysed by 3-isopropylmalate dehydrogenase: MuYL_0823. Then: 4-Methyl-2-oxopentanoate + CO2 <=> (2S)-2-Isopropyl-3-oxosuccinate (R01652). Non-enzymatic.

Reaction sequence 9
1) D-Glucose 1-phosphate <=> dTDP-glucose. dTTP + D-Glucose 1-phosphate <=> Diphosphate + dTDP-glucose (R02328, EC 2.7.7.24). Catalysed by glucose-1-phosphate thymidylyltransferase: MuYL_1777.
2) dTDP-glucose <=> dTDP-4-oxo-6-deoxy-D-glucose. dTDP-glucose <=> dTDP-4-oxo-6-deoxy-D-glucose + H2O (R06513, EC 4.2.1.46). Catalysed by dTDP-glucose 4,6-dehydratase: MuYL_0229, MuYL_0231.
3) dTDP-4-oxo-6-deoxy-D-glucose <=> dTDP-4-dehydro-beta-L-rhamnose (R06514, EC 5.1.3.13). Catalysed by dTDP-4-dehydrorhamnose 3,5-epimerase: MuYL_0925.
4) dTDP-4-dehydro-beta-L-rhamnose <=> dTDP-L-rhamnose. dTDP-L-rhamnose + NADP+ <=> dTDP-4-dehydro-beta-L-rhamnose + NADPH + H+ (R02777, EC 1.1.1.133). Catalysed by dTDP-4-dehydrorhamnose reductase: MuYL_1769, MuYL_1776.

Reaction sequence 10
1) Dimethylallyl diphosphate + Isopentenyl diphosphate <=> Geranyl diphosphate. Dimethylallyl diphosphate + Isopentenyl diphosphate <=> Diphosphate + Geranyl diphosphate (R01658, EC 2.5.1.1). Catalysed by geranylgeranyl diphosphate synthase, type II: MuYL_2921.
2) Geranyl diphosphate + Isopentenyl diphosphate <=> trans,trans-Farnesyl diphosphate. Geranyl diphosphate + Isopentenyl diphosphate <=> Diphosphate + trans,trans-Farnesyl diphosphate (R02003, EC 2.5.1.10). Catalysed by geranylgeranyl diphosphate synthase, type II: MuYL_2921.
3) trans,trans-Farnesyl diphosphate + Isopentenyl diphosphate <=> Geranylgeranyl diphosphate. trans,trans-Farnesyl diphosphate + Isopentenyl diphosphate <=> Diphosphate + Geranylgeranyl diphosphate (R02061, EC 2.5.1.29). Catalysed by geranylgeranyl diphosphate synthase, type II: MuYL_2921.

Reaction sequence 11 (genes listed for only part of it)
1) GTP <=> 2,5-Diamino-6-(5-phospho-D-ribosylamino)pyrimidin-4(3H)-one. GTP + 4 H2O <=> Formate + 2,5-Diamino-6-(5-phospho-D-ribosylamino)pyrimidin-4(3H)-one + 2 Orthophosphate (R00425, EC 3.5.4.25). Catalysed by 3,4-dihydroxy 2-butanone 4-phosphate synthase / GTP cyclohydrolase II: MuYL_4421.
2) 2,5-Diamino-6-(5-phospho-D-ribosylamino)pyrimidin-4(3H)-one <=> 5-Amino-6-(5'-phosphoribosylamino)uracil. 2,5-Diamino-6-(5-phospho-D-ribosylamino)pyrimidin-4(3H)-one + H2O <=> 5-Amino-6-(5'-phosphoribosylamino)uracil + Ammonia (R03459, EC 3.5.4.26). Catalysed by diaminohydroxyphosphoribosylaminopyrimidine deaminase / 5-amino-6-(5-phosphoribosylamino)uracil reductase: MuYL_2993.
3) 5-Amino-6-(5'-phosphoribosylamino)uracil <=> 5-Amino-6-(5'-phospho-D-ribitylamino)uracil. 5-Amino-6-(5'-phospho-D-ribitylamino)uracil + NADP+ <=> 5-Amino-6-(5'-phosphoribosylamino)uracil + NADPH + H+ (R03458, EC 1.1.1.193). Catalysed by diaminohydroxyphosphoribosylaminopyrimidine deaminase / 5-amino-6-(5-phosphoribosylamino)uracil reductase: MuYL_2993.
4) 5-Amino-6-(5'-phospho-D-ribitylamino)uracil <=> 5-Amino-6-(1-D-ribitylamino)uracil. Reaction R07280. No gene is listed for this step.
5) New starting compound: D-Ribulose 5-phosphate <=> L-3,4-Dihydroxybutan-2-one 4-phosphate. D-Ribulose 5-phosphate <=> L-3,4-Dihydroxybutan-2-one 4-phosphate + Formate (R07281, EC 4.1.99.12). Catalysed by 3,4-dihydroxy 2-butanone 4-phosphate synthase / GTP cyclohydrolase II: MuYL_4421.
6) 5-Amino-6-(1-D-ribitylamino)uracil + L-3,4-Dihydroxybutan-2-one 4-phosphate <=> 6,7-Dimethyl-8-(D-ribityl)lumazine. 5-Amino-6-(1-D-ribitylamino)uracil + L-3,4-Dihydroxybutan-2-one 4-phosphate <=> 6,7-Dimethyl-8-(D-ribityl)lumazine + 2 H2O + Orthophosphate (R04457, EC 2.5.1.78). Catalysed by 6,7-dimethyl-8-ribityllumazine synthase: MuYL_0849.
7) 6,7-Dimethyl-8-(D-ribityl)lumazine <=> Riboflavin. 2 6,7-Dimethyl-8-(D-ribityl)lumazine <=> Riboflavin + 5-Amino-6-(1-D-ribitylamino)uracil (R00066, EC 2.5.1.9). Catalysed by riboflavin synthase: MuYL_2218.
8) Riboflavin <=> FMN. ATP + Riboflavin <=> ADP + FMN (R00549, EC 2.7.1.26). Catalysed by riboflavin kinase / FMN adenylyltransferase: MuYL_0219.
9) FMN <=> FAD. ATP + FMN <=> Diphosphate + FAD (R00161, EC 2.7.7.2). Catalysed by riboflavin kinase / FMN adenylyltransferase: MuYL_0219.

Reaction sequence 12 (genes listed for only part of it)
1) L-Aspartate <=> 4-Phospho-L-aspartate. Reaction R00480 (MuYL_2147, MuYL_3051, MuYL_3534, MuYL_1541), as in step 1 of reaction sequence 6.
2) 4-Phospho-L-aspartate <=> L-Aspartate 4-semialdehyde. Reaction R02291 (MuYL_3895), as in step 2 of reaction sequence 6.
3) L-Aspartate 4-semialdehyde <=> (2S,4S)-4-Hydroxy-2,3,4,5-tetrahydrodipicolinate. L-Aspartate 4-semialdehyde + Pyruvate <=> (2S,4S)-4-Hydroxy-2,3,4,5-tetrahydrodipicolinate + H2O (R10147, EC 4.3.3.7). Catalysed by 4-hydroxy-tetrahydrodipicolinate synthase: MuYL_4005.
4) (2S,4S)-4-Hydroxy-2,3,4,5-tetrahydrodipicolinate <=> 2,3,4,5-Tetrahydrodipicolinate. 2,3,4,5-Tetrahydrodipicolinate + NAD+ + H2O <=> (2S,4S)-4-Hydroxy-2,3,4,5-tetrahydrodipicolinate + NADH + H+ (R04198, EC 1.17.1.8). Catalysed by 4-hydroxy-tetrahydrodipicolinate reductase: MuYL_4556. Alternatively: 2,3,4,5-Tetrahydrodipicolinate + NADP+ + H2O <=> (2S,4S)-4-Hydroxy-2,3,4,5-tetrahydrodipicolinate + NADPH + H+ (R04199, EC 1.17.1.8). Catalysed by 4-hydroxy-tetrahydrodipicolinate reductase: MuYL_4556.
5) 2,3,4,5-Tetrahydrodipicolinate <=> LL-2,6-Diaminoheptanedioate. Reaction R07613. No gene is listed for this step.
6) LL-2,6-Diaminoheptanedioate <=> meso-2,6-Diaminoheptanedioate (R02735, EC 5.1.1.7). Catalysed by diaminopimelate epimerase: MuYL_1578.
7) meso-2,6-Diaminoheptanedioate <=> L-Lysine. meso-2,6-Diaminoheptanedioate <=> L-Lysine + CO2 (R00451, EC 4.1.1.20). Catalysed by diaminopimelate decarboxylase: MuYL_3533.

Reaction sequence 13 (genes listed for only part of it)
1) Phosphoenolpyruvate + D-Erythrose 4-phosphate <=> 2-Dehydro-3-deoxy-D-arabino-heptonate 7-phosphate. Reaction R01826. No gene is listed for this step.
2) 2-Dehydro-3-deoxy-D-arabino-heptonate 7-phosphate <=> 3-Dehydroquinate. 2-Dehydro-3-deoxy-D-arabino-heptonate 7-phosphate <=> 3-Dehydroquinate + Orthophosphate (R03083, EC 4.2.3.4). Catalysed by 3-dehydroquinate synthase: MuYL_3453.
3) 3-Dehydroquinate <=> 3-Dehydroshikimate. 3-Dehydroquinate <=> 3-Dehydroshikimate + H2O (R03084, EC 4.2.1.10). Catalysed by 3-dehydroquinate dehydratase II: MuYL_2996.
4) 3-Dehydroshikimate <=> Shikimate. Reaction R02413. No gene is listed for this step.
5) Shikimate <=> Shikimate 3-phosphate. ATP + Shikimate <=> ADP + Shikimate 3-phosphate (R02412, EC 2.7.1.71). Catalysed by shikimate kinase: MuYL_3929.
6) Shikimate 3-phosphate <=> 5-O-(1-Carboxyvinyl)-3-phosphoshikimate. Phosphoenolpyruvate + Shikimate 3-phosphate <=> Orthophosphate + 5-O-(1-Carboxyvinyl)-3-phosphoshikimate (R03460, EC 2.5.1.19). Catalysed by 3-phosphoshikimate 1-carboxyvinyltransferase: MuYL_2245.
7) 5-O-(1-Carboxyvinyl)-3-phosphoshikimate <=> Chorismate. 5-O-(1-Carboxyvinyl)-3-phosphoshikimate <=> Chorismate + Orthophosphate (R01714, EC 4.2.3.5). Catalysed by chorismate synthase: MuYL_2244.

Reaction sequence 14 (genes listed for only part of it)
1) D-Glucose 1-phosphate <=> ADP-glucose. ATP + D-Glucose 1-phosphate <=> Diphosphate + ADP-glucose (R00948, EC 2.7.7.27). Catalysed by glucose-1-phosphate adenylyltransferase: MuYL_0836.
2) ADP-glucose <=> Amylose. ADP-glucose + Amylose <=> ADP + Amylose (R02421, EC 2.4.1.21). Catalysed by starch synthase: MuYL_0773, MuYL_0835.
3) Amylose <=> Starch (R02110, EC 2.4.1.18). Catalysed by 1,4-alpha-glucan branching enzyme: MuYL_3690, MuYL_3785.
4) Starch <=> Maltodextrin. Starch + n H2O <=> (n+1) Maltodextrin (R11261, EC 3.2.1.68). Catalysed by isoamylase: MuYL_1461.
5) Maltodextrin <=> 1-alpha-D-[(1->4)-alpha-D-Glucosyl](n-1)-alpha-D-glucopyranoside. Reaction R01824. No gene is listed for this step.
6) 1-alpha-D-[(1->4)-alpha-D-Glucosyl](n-1)-alpha-D-glucopyranoside <=> alpha,alpha-Trehalose. 1-alpha-D-[(1->4)-alpha-D-Glucosyl](n-1)-alpha-D-glucopyranoside + H2O <=> alpha,alpha-Trehalose + Maltodextrin (R11256, EC 3.2.1.141). Catalysed by maltooligosyltrehalose trehalohydrolase: MuYL_1462.

Reaction sequence 15
1) Acetyl-CoA + Oxaloacetate <=> Citrate. Citrate + CoA <=> Acetyl-CoA + H2O + Oxaloacetate (R00351, EC 2.3.3.1). Catalysed by citrate synthase: MuYL_1925.
2) Citrate <=> cis-Aconitate. Citrate <=> cis-Aconitate + H2O (R01325, EC 4.2.1.3). Catalysed by aconitate hydratase: MuYL_1015.
3) cis-Aconitate <=> Isocitrate. Isocitrate <=> cis-Aconitate + H2O (R01900, EC 4.2.1.3). Catalysed by aconitate hydratase: MuYL_1015.

Name of this pathway: Biosynthesis of secondary metabolites - Mucilaginibacter xinganensis
KEGG pathway muc01110
Class: Pathway map
